mitomodels (opencobra/cobratoolbox): Citric acid cycle
Organism: Homo sapiens
12 reactions and 23 genes.

reaction | equation | compartment | EC | gene rule | PMID
succinate dehydrogenase | Flavin adenine dinucleotide oxidized + Succinate <-> Flavin adenine dinucleotide reduced + Fumarate | mitochondrion | 1.3.99.1 | SDHA and SDHD and SDHC and SDHB | 6945861
fumarase, mitochondrial | Water + Fumarate <-> (S)-malate(2-) | mitochondrion | 4.2.1.2 | FH | 16774737, 17111171, 17111172
malate dehydrogenase, mitochondrial | Nicotinamide adenine dinucleotide + (S)-malate(2-) <-> proton + Nicotinamide adenine dinucleotide - reduced + Oxaloacetate | mitochondrion | 1.1.1.37 | (MDH2) or (MDH1) | 15565635, 9933076
citrate synthase | Water + Acetyl-CoA + Oxaloacetate -> proton + Coenzyme A + Citrate | mitochondrion | 4.1.3.7 | (CS) or (CS) | 16006620, 9933076
Aconitate hydratase | Citrate <-> Isocitrate | mitochondrion | 4.2.1.3 | (ACO2) or (ACO1) | 10419470, 17244191, 17244192
Isocitrate dehydrogenase (NAD+) | Nicotinamide adenine dinucleotide + Isocitrate -> 2-Oxoglutarate + carbon dioxide + Nicotinamide adenine dinucleotide - reduced | mitochondrion | 1.1.1.41 | (IDH3G and IDH3B and IDH3A) or (IDH3B and IDH3G and IDH3A) or (IDH3B and IDH3G and IDH3A) or (IDH3B and IDH3G and IDH3A) or (IDH3G and IDH3A and IDH3B) or (IDH3G and IDH3A and IDH3B) | 10601238, 14555658
2-oxoglutarate dehydrogenase | 2-Oxoglutarate + Coenzyme A + Nicotinamide adenine dinucleotide -> carbon dioxide + Nicotinamide adenine dinucleotide - reduced + Succinyl-CoA | mitochondrion | 2.3.1.61 | (OGDH) and (DLD and PDHX) and (DLST) or (OGDH) and (DLD and PDHX) and (DLST) | 1542694
Succinate--CoA ligase (GDP-forming) | Coenzyme A + GTP + Succinate <-> hydrogenphosphate + GDP + Succinyl-CoA | mitochondrion | 6.2.1.4 | SUCLG1 and SUCLG2 | 9765291
Succinate--CoA ligase (ADP-forming) | Coenzyme A + ATP + Succinate <-> ADP + hydrogenphosphate + Succinyl-CoA | mitochondrion | 6.2.1.5 | SUCLG1 and SUCLA2 | 9765291
Isocitrate dehydrogenase (NADP+) | Nicotinamide adenine dinucleotide phosphate + Isocitrate <-> Nicotinamide adenine dinucleotide phosphate - reduced + 2-Oxoglutarate + carbon dioxide | mitochondrion | 1.1.1.42 | IDH2 | 12234803, 8187868
L-Alanine:2-oxoglutarate aminotransferase Glutamate metabolism / Alanine and aspartate metabolism EC:2.6.1.2 | 2-Oxoglutarate + L-alanine <-> L-glutamate(1-) + pyruvate | mitochondrion | 2.6.1.2 | GPT2 or GPT | 15663181, 2088925, 454616
Succinate:ubiquinone oxidoreductase Citrate cycle (TCA cycle) EC:1.3.5.1 | ubiquinone-10 + Succinate -> Ubiquinol-10 + Fumarate | mitochondrion | 1.3.5.1 | SDHA and SDHB and SDHC and SDHD | 2843227

Genes: ACO2, ACO1, OGDH, DLD, PDHX, DLST, CS, FH, IDH3G, IDH3B, IDH3A, IDH2, MDH2, MDH1, SDHA, SDHD, SDHC, SDHB, SUCLG1, SUCLG2, SUCLA2, GPT2, GPT